One subsystem of 1122921.3 (emmamglass/ProbioticsAndWomensHealth), a genome-scale metabolic model of Paenibacillus massiliensis 2301065 = DSM 16942: 42 reactions and 70 genes.
The model file names no subsystems; reactions are grouped by the subsystem or pathway that their identifiers have in BiGG, VMH, KEGG or MetaCyc, so a group may be only a fragment of its pathway.
Identifiers like dms:E8L03_16195 are KEGG genes, often of other species, which seem to stand in for this genome's matching genes.

- 4-Hydroxy-L-glutamate + NADH + 2 H+ ⇌ L-4-Hydroxyglutamatesemialdehyde + H2O + NAD in the cytosol. L-erythro-4-Hydroxyglutamate:NAD+ oxidoreductase (EC 1.5.1.12, 1.5.99.8), encoded by dms:E8L03_16195 or slr:L21SP2_2298 or pbj:VN24_22430.
- gamma-L-Glutamylputrescine + H2O + O2 → gamma-glutamyl-gamma-butyraldehyde + NH3 + H2O2 in the cytosol. rxn05124 (EC 1.4.3.-, 1.4.3.M3), encoded by bfd:NCTC4823_03406 or bac:BamMC406_5161 or btt:HD73_0482.
- 2 L-Arginine + 3 NADPH + 4 O2 + H+ → 2 Citrulline + 2 NO + 4 H2O + 3 NADP in the cytosol. L-Arginine,NADPH:oxygen oxidoreductase (nitric-oxide-forming) (EC 1.14.13.39), encoded by nos:Nos7107_3818.
- 2 N-(omega)-Hydroxyarginine + NADPH + 2 O2 ⇌ 2 H2O + NADP + H+ + 2 Citrulline + 2 NO in the cytosol. N-(omega)-Hydroxyarginine,NADPH:oxygen oxidoreductase(nitric-oxide-forming) (EC 1.14.13.165, 1.14.13.39), encoded by nos:Nos7107_3818.
- NADPH + O2 + L-Arginine + H+ → H2O + NADP + N-(omega)-Hydroxyarginine in the cytosol. L-Arginine,Nadph:Oxygen Oxidoreductase (N-(Omega)-Hydroxyarginine-Forming) (EC 1.14.13.39), encoded by nos:Nos7107_3818.
- trans-4-Hydroxy-L-proline + NAD ⇌ 3-Hydroxy-L-1-pyrroline-5-carboxylate + NADH + 2 H+ in the cytosol. HPROa (EC 1.5.1.2), encoded by pkb:B4V02_10815 or mbg:BN140_2045.
- NADP + trans-4-Hydroxy-L-proline ⇌ NADPH + 2 H+ + 3-Hydroxy-L-1-pyrroline-5-carboxylate in the cytosol. L-hydroxyproline dehydrogenase (NADP) (EC 1.5.1.2), encoded by pkb:B4V02_10815 or mbg:BN140_2045.
- 4-Guanidinobutanamide + H2O → 4-Guanidinobutanoate + NH3 in the cytosol. 4-Guanidinobutanamide amidohydrolase (EC 3.5.1.4), encoded by fbt:D770_25305 or lagg:B0E33_10030 or saca:FFV09_23315 or pbd:PBOR_08270 or pta:HPL003_22105 or paee:R70331_07235 or vei:Veis_0353 or pbv:AR543_03710.
- N4-Acetylaminobutanal + H2O + NAD ⇌ 4-Acetamidobutanoate + NADH + 2 H+ in the cytosol. N4-Acetylaminobutanal:NAD+ oxidoreductase (EC 1.2.1.3), encoded by ppq:PPSQR21_000790 or pxl:BS614_20450.
- ATP + L-Arginine ⇌ Phosphoarginine + ADP + H+ in the cytosol. Atp:L-Arginine Nomega-Phosphotransferase (EC 2.7.3.3), encoded by alp:LPB137_00180.
- NH3 + 2,5-Dioxopentanoate → 1-Pyrroline-4-hydroxy-2-carboxylate + H2O + H+ in the cytosol. 1-Pyrroline-4-hydroxy-2-carboxylate aminohydrolase (decyclizing) (EC 3.5.4.22), encoded by smav:CFF01_07495.
- H2O + L-Arginine ⇌ Ornithine + Urea in the cytosol. ARGINASE-RXN (EC 3.5.3.1), encoded by pbj:VN24_22180.
- Ornithine + 2-Oxoglutarate ⇌ L-Glutamate5-semialdehyde + L-Glutamate in the cytosol. L-Ornithine:2-oxo-acid aminotransferase (EC 2.6.1.13), encoded by pbj:VN24_22170.
- 2-Oxoglutarate + Putrescine ⇌ 4-Aminobutanal + L-Glutamate in the cytosol. putrescine:2-oxoglutarate aminotransferase (EC 2.6.1.29, 2.6.1.82), encoded by dru:Desru_1796.
- H2O + NAD + L-Glutamate5-semialdehyde ⇌ NADH + L-Glutamate + 2 H+ in the cytosol. L-Glutamate 5-semialdehyde:NAD+ oxidoreductase (EC 1.2.1.88, 1.5.1.12), encoded by dms:E8L03_16195 or slr:L21SP2_2298 or pbj:VN24_22430.
- N-Acetylornithine + L-Glutamate ⇌ N-Acetyl-L-glutamate + Ornithine in the cytosol. 2-N-acetyl-L-ornithine:L-glutamate N-acetyltransferase (EC 2.3.1.35), encoded by pkb:B4V02_02360.
- Ornithine → L-Proline + NH3 in the cytosol. L-Ornithine Ammonia-Lyase (Cyclizing; L-Proline-Forming) (EC 4.3.1.12), encoded by cnt:JT31_00760 or car:cauri_1343.
- L-Proline + NADP ⇌ NADPH + 2 H+ + 1-Pyrroline-5-carboxylate in the cytosol. 1-pyrroline-5-carboxylate reductase (EC 1.5.1.2), encoded by pkb:B4V02_10815 or mbg:BN140_2045.
- NAD + L-Proline ⇌ NADH + 2 H+ + 1-Pyrroline-5-carboxylate in the cytosol. 1-pyrroline-5-carboxylate reductase (EC 1.5.1.2), encoded by pkb:B4V02_10815 or mbg:BN140_2045.
- Ornithine + H+ → CO2 + Putrescine in the cytosol. Ornithine Decarboxylase (EC 4.1.1.17), encoded by nsh:GXM_10276.
- Acetyl-CoA + Putrescine → N-Acetylputrescine + CoA + H+ in the cytosol. Acetyl-Coa:Putrescine N-Acetyltransferase (EC 2.3.1.57), encoded by btl:BALH_2397 or cbut:ATN24_01535 or nac:AQV86_03820 or byl:A4V09_17535 or sbx:CA265_07995 or fnu:FN1057 or kol:Kole_1186 or sij:SCIP_0478 or fpla:A4U99_00330 or sax:USA300HOU_0057 or bson:S101395_02358.
- Pyruvate + Putrescine ⇌ L-Alanine + 4-Aminobutanal in the cytosol. putrescine:pyruvate aminotransferase (EC 2.6.1.-, 2.6.1.113, 2.6.1.29), encoded by pbc:CD58_17365.
- H2O + NADP + 4-Aminobutanal ⇌ GABA + NADPH + 2 H+ in the cytosol. 4-Aminobutyraldehyde:NAD+ oxidoreductase (EC 1.2.1.3), encoded by ppq:PPSQR21_000790 or pxl:BS614_20450.
- H2O + NAD + 4-Aminobutanal ⇌ NADH + 2 H+ + GABA in the cytosol. 1-pyrroline dehydrogenase (EC 1.2.1.-, 1.2.1.19, 1.2.1.3), encoded by ppq:PPSQR21_000790 or pxl:BS614_20450.
- Ornithine + Carbamoylphosphate → Phosphate + H+ + Citrulline in the cytosol. Carbamoyl-phosphate:L-ornithine carbamoyltransferase (EC 2.1.3.3), encoded by pkb:B4V02_02375.
- ATP + N-Acetyl-L-glutamate ⇌ n-acetylglutamyl-phosphate + ADP in the cytosol. ACETYLGLUTKIN-RXN (EC 2.7.2.8), encoded by gym:GYMC10_5851.
- NADPH + H+ + n-acetylglutamyl-phosphate ⇌ 2-Acetamido-5-oxopentanoate + NADP + Phosphate in the cytosol. N-Acetyl-G-Glutamyl-Phosphate Reductase, Irreversible, Mitochondrial (EC 1.2.1.38), encoded by pib:BBD41_16670.
- 2-Oxoglutarate + N-Acetylornithine ⇌ L-Glutamate + 2-Acetamido-5-oxopentanoate in the cytosol. 2-N-acetyl-L-ornithine:2-oxoglutarate 5-aminotransferase (EC 2.6.1.11), encoded by ppol:X809_39395.
- Acetyl-CoA + L-Glutamate → CoA + H+ + N-Acetyl-L-glutamate in the cytosol. Amino-Acid N-Acetyltransferase (EC 2.3.1.1), encoded by pkb:B4V02_02360 or led:BBK82_22755 or thig:FE785_08160 or caba:SBC2_54630 or msu:MS0300 or ppol:X809_33075 or ade:Adeh_1022 or pkb:B4V02_05515 or seds:AAY24_12415 or paea:R70723_11250 or bfd:NCTC4823_03342 or anr:Ana3638_13120.
- ATP + L-Glutamate ⇌ ADP + L-Glutamyl 5-phosphate in the cytosol. ATP-L-glutamate 5-phosphotransferase (EC 2.7.2.11), encoded by ppq:PPSQR21_028490.
- L-Glutamyl 5-phosphate + NADPH + H+ → NADP + Phosphate + L-Glutamate5-semialdehyde in the cytosol. Glutamate-5-Semialdehyde Dehydrogenase, Glyoxysome (EC 1.2.1.41), encoded by plut:EI981_10665.
- (2S,4R)-2-amino-4-hydroxypentanedioate + 2-Oxoglutarate ⇌ (2R)-2-hydroxy-4-oxopentanedioate + L-Glutamate in the cytosol. L-erythro-4-Hydroxyglutamate:2-oxoglutarate aminotransferase (EC 2.6.1.1, 2.6.1.23), encoded by tphg:FUT81_09625.
- ATP + Urea + H2CO3 ⇌ ADP + Phosphate + H+ + Allophanate in the cytosol. Urea:carbon-dioxide ligase (ADP-forming) (EC 6.3.4.6), encoded by pste:PSTEL_01495.
- Allophanate + H2O + 3 H+ → 2 CO2 + 2 NH3 in the cytosol. Urea-1-carboxylate amidohydrolase (EC 3.5.1.54), encoded by ndp:E2C04_14660 or pste:PSTEL_01500.
- L-Arginine + H+ ⇌ CO2 + Agmatine in the cytosol. ARGDC (EC 4.1.1.19), encoded by pta:HPL003_07555 or pib:BBD41_05420.
- Agmatine + H2O → N-Carbamoylputrescine + NH3 in the cytosol. AGMATINE-DEIMINASE-RXN (EC 3.5.3.12), encoded by pkb:B4V02_13490.
- N-Carbamoylputrescine + H2O + 2 H+ → CO2 + NH3 + Putrescine in the cytosol. N-Carbamoylputrescine amidohydrolase (EC 3.5.1.53), encoded by paih:ASL14_24490.
- (2S)-2-amino-5-[(3-aminopropyl)amino]pentanoate + H+ → CO2 + Spermidine in the cytosol. carboxyspermidine carboxy-lyase (spermidine-forming) (EC 4.1.1.-, 4.1.1.96), encoded by nmk:CHR53_27730.
- (2S)-2-amino-4-[(3-aminopropyl)amino]butanoate + H+ → Bis(3-aminopropyl)amine + CO2 in the cytosol. carboxynorspermidine carboxy-lyase (norspermidine-forming) (EC 4.1.1.-, 4.1.1.96), encoded by nmk:CHR53_27730.
- Creatinine + H2O + H+ ⇌ N-Methylhydantoin + NH3 in the cytosol. Creatinine iminohydrolase (EC 3.5.4.1, 3.5.4.21), encoded by sfa:Sfla_2548.
- N-Methylhydantoin + 2 H2O + ATP → N-Carbamoylsarcosine + ADP + Phosphate + 2 H+ in the cytosol. N-Methylimidazolidine-2,4-dione amidohydrolase (ATP-hydrolysing) (EC 3.5.2.14), encoded by paeh:H70357_17890 or paee:R70331_16435.
- Creatinine + H2O ⇌ Creatine in the cytosol. Creatinine amidohydrolase (EC 3.5.2.10), encoded by crs:FQB35_12790.

Genes: btl:BALH_2397, cbut:ATN24_01535, nac:AQV86_03820, byl:A4V09_17535, sbx:CA265_07995, fnu:FN1057, kol:Kole_1186, sij:SCIP_0478, fpla:A4U99_00330, sax:USA300HOU_0057, bson:S101395_02358, pbj:VN24_22170, dru:Desru_1796, dms:E8L03_16195, slr:L21SP2_2298, pbj:VN24_22430, bfd:NCTC4823_03406, bac:BamMC406_5161, btt:HD73_0482, nos:Nos7107_3818, plut:EI981_10665, pkb:B4V02_10815, mbg:BN140_2045, ndp:E2C04_14660, pste:PSTEL_01500, fbt:D770_25305, lagg:B0E33_10030, saca:FFV09_23315, pbd:PBOR_08270, pta:HPL003_22105, paee:R70331_07235, vei:Veis_0353, pbv:AR543_03710, pkb:B4V02_02360, led:BBK82_22755, thig:FE785_08160, caba:SBC2_54630, msu:MS0300, ppol:X809_33075, ade:Adeh_1022, pkb:B4V02_05515, seds:AAY24_12415, paea:R70723_11250, bfd:NCTC4823_03342, anr:Ana3638_13120, ppq:PPSQR21_000790, pxl:BS614_20450, cnt:JT31_00760, car:cauri_1343, paeh:H70357_17890, paee:R70331_16435, gym:GYMC10_5851, pbc:CD58_17365, pste:PSTEL_01495, alp:LPB137_00180, nsh:GXM_10276, smav:CFF01_07495, pbj:VN24_22180, pkb:B4V02_13490, pta:HPL003_07555, pib:BBD41_05420, pkb:B4V02_02375, pib:BBD41_16670, ppol:X809_39395, nmk:CHR53_27730, sfa:Sfla_2548, ppq:PPSQR21_028490, crs:FQB35_12790, tphg:FUT81_09625, paih:ASL14_24490

Subsystem: Arginine and proline metabolism